# Sulfur cycle - Pseudomonas sessilinigenes
KEGG pathway psep01320
Organism: Pseudomonas sessilinigenes (Prokaryotes > Bacteria > other Gammaproteobacteria > Pseudomonas)
Genes are placed on KEGG's reference pathway by orthology. The organism may not use every step.
Class: Pathway map

Assimilatory sulfate reduction, sulfate => H2S (module M00176, complete in this genome)
1) Sulfate => Adenylyl sulfate. ATP + Sulfate <=> Diphosphate + Adenylyl sulfate (R00529, EC 2.7.7.4). Catalysed by bifunctional enzyme CysN/CysC: C4K39_0954; sulfate adenylyltransferase subunit 2: C4K39_0952.
2) Adenylyl sulfate => 3'-Phosphoadenylyl sulfate. ATP + Adenylyl sulfate <=> ADP + 3'-Phosphoadenylyl sulfate (R00509, EC 2.7.1.25). Catalysed by adenylylsulfate kinase: C4K39_0524; bifunctional enzyme CysN/CysC: C4K39_0954.
3) 3'-Phosphoadenylyl sulfate => Sulfite. Thioredoxin + 3'-Phosphoadenylyl sulfate <=> Thioredoxin disulfide + Sulfite + Adenosine 3',5'-bisphosphate (R02021, EC 1.8.4.8). Catalysed by phosphoadenosine phosphosulfate reductase: C4K39_1947.
4) Sulfite => Hydrogen sulfide. Hydrogen sulfide + 3 NADP+ + 3 H2O <=> Sulfite + 3 NADPH + 3 H+ (R00858, EC 1.8.1.2). Catalysed by sulfite reductase (NADPH) flavoprotein alpha-component: C4K39_0871; sulfite reductase (NADPH) hemoprotein beta-component: C4K39_5224, C4K39_5629.

Further reactions
- Thiosulfate => Tetrathionate. 2 Thiosulfate + 2 Ferricytochrome c <=> Tetrathionate + 2 Ferrocytochrome c (R00029, EC 1.8.2.2). Catalysed by thiosulfate dehydrogenase: C4K39_4633, C4K39_5374.
- Thiosulfate => Sulfate. Thiosulfate + 5 H2O + 8 Ferricytochrome c <=> 2 Sulfate + 8 Ferrocytochrome c + 10 H+ (R10151). Catalysed by sulfur-oxidizing protein SoxY: C4K39_2536.
- Hydrogen sulfide => L-Cysteine. O-Acetyl-L-serine + Hydrogen sulfide <=> L-Cysteine + Acetate (R00897, EC 2.5.1.47). Catalysed by cysteine synthase: C4K39_1597.

Modules complete in this genome
- Cysteine biosynthesis, serine => cysteine (M00021)
- Assimilatory sulfate reduction, sulfate => H2S (M00176)
